One subsystem of Path2Models BMID000000141883, a genome-scale metabolic model of Verminephrobacter eiseniae (strain EF01-2): 41 reactions and 110 genes.
The model assigns no subsystems; reactions are grouped by the KEGG pathway of their KEGG reaction, so a group may be only a fragment of its pathway. Arrows are two-way because the pipeline did not curate directions.

1. (S)-3-Hydroxybutanoyl-CoA hydro-lyase, EC 4.2.1.-, 4.2.1.116, 4.2.1.17, 4.2.1.55
   H2O + crotonoyl-CoA(4-) <=> (S)-3-hydroxybutanoyl-CoA(4-)  (intracellular)
   Genes: VEIS_RS02240 or VEIS_RS18635 or VEIS_RS19815 or VEIS_RS21570 or MetaCyc_GHY5_222_MONOMER or MetaCyc_GHY5_224_MONOMER or MetaCyc_GHY5_228_MONOMER or MetaCyc_GHY5_236_MONOMER or MetaCyc_GHY5_429_MONOMER or MetaCyc_GHY5_462_MONOMER or MetaCyc_GHY5_881_MONOMER or MetaCyc_GHY5_1143_MONOMER or MetaCyc_GHY5_1151_MONOMER or MetaCyc_GHY5_1267_MONOMER or MetaCyc_GHY5_1834_MONOMER or MetaCyc_GHY5_2228_MONOMER or MetaCyc_GHY5_2272_MONOMER or MetaCyc_GHY5_2611_MONOMER or MetaCyc_GHY5_2747_MONOMER or MetaCyc_GHY5_2791_MONOMER or MetaCyc_GHY5_3537_MONOMER or MetaCyc_GHY5_3547_MONOMER or MetaCyc_GHY5_3615_MONOMER or MetaCyc_GHY5_3636_MONOMER or MetaCyc_GHY5_3899_MONOMER or MetaCyc_GHY5_3908_MONOMER or MetaCyc_GHY5_3917_MONOMER or MetaCyc_GHY5_3990_MONOMER or MetaCyc_GHY5_4153_MONOMER or MetaCyc_GHY5_4233_MONOMER or MetaCyc_GHY5_4240_MONOMER or MetaCyc_GHY5_4315_MONOMER

2. (S)-3-Hydroxybutanoyl-CoA:NADP+ oxidoreductase, EC 1.1.1.157, 1.1.1.35
   H(+) + acetoacetyl-CoA(4-) + NADPH <=> (S)-3-hydroxybutanoyl-CoA(4-) + NADP(+)  (intracellular)
   Genes: VEIS_RS19210 or VEIS_RS08750 or VEIS_RS21570 or VEIS_RS24060

3. 4-hydroxybenzoate,NADPH:oxygen oxidoreductase (3-hydroxylating), EC 1.14.13.2, 1.14.13.33
   H2O + 3,4-dihydroxybenzoate + NADP(+) <=> H(+) + 4-hydroxybenzoate + dioxygen + NADPH  (intracellular)
   Genes: pobA or MetaCyc_GHY5_2601_MONOMER

4. 4-hydroxybenzoate,NADH:oxygen oxidoreductase (3-hydroxylating), EC 1.14.13.33
   H2O + 3,4-dihydroxybenzoate + NAD(+) <=> H(+) + NADH(2-) + 4-hydroxybenzoate + dioxygen  (intracellular)
   Genes: pobA

5. benzene,NADH:oxygene 1,2-oxidoreductase, EC 1.14.12.3
   H(+) + NADH(2-) + benzene + dioxygen <=> cis-1,2-dihydrobenzene-1,2-diol + NAD(+)  (intracellular)
   Genes: VEIS_RS13590 or VEIS_RS22280

6. phenol hydroxylase, EC 1.14.13.-
   H2O + phenol + NAD(+) <=> H(+) + NADH(2-) + benzene + dioxygen  (intracellular)
   Genes: VEIS_RS13595 or VEIS_RS13600 or VEIS_RS13605 or VEIS_RS13610 or VEIS_RS13615 or VEIS_RS13620

7. phenol hydroxylase, EC 1.14.13.-, 1.14.13.29, 1.14.13.7
   H(+) + NADH(2-) + phenol + dioxygen <=> catechol + H2O + NAD(+)  (intracellular)
   Genes: VEIS_RS13595 or VEIS_RS13600 or VEIS_RS13605 or VEIS_RS13610 or VEIS_RS13615 or VEIS_RS13620

8. Catechol:oxygen 2,3-oxidoreductase (decyclizing), EC 1.13.11.2
   H(+) + 2-Hydroxymuconate semialdehyde <=> H(+) + catechol + dioxygen  (intracellular)
   Genes: VEIS_RS13585 or MetaCyc_GHY5_2819_MONOMER

9. Catechol:oxygen 1,2-oxidoreductase(decyclizing), EC 1.13.11.1
   2 H(+) + cis,cis-muconate <=> catechol + dioxygen  (intracellular)
   Genes: MetaCyc_GHY5_4666_MONOMER

10. Benzene-1,2,4-triol:oxygen 1,2-oxidoreductase (decyclizing), EC 1.13.11.37
   2 H(+) + maleylacetate <=> dioxygen + benzene-1,2,4-triol  (intracellular)
   Genes: VEIS_RS22330

11. Protocatechuate:oxygen 4,5-oxidoreductase (decyclizing), EC 1.13.11.8
   H(+) + 4-Carboxy-2-hydroxymuconate semialdehyde <=> 3,4-dihydroxybenzoate + dioxygen  (intracellular)
   Genes: VEIS_RS06675 or MetaCyc_GHY5_1380_MONOMER or MetaCyc_GHY5_170_MONOMER

12. Protocatechuate:oxygen 3,4-oxidoreductase (decyclizing), EC 1.13.11.3
   2 H(+) + 3-carboxy-cis,cis-muconate(3-) <=> 3,4-dihydroxybenzoate + dioxygen  (intracellular)

13. 2,3-dihydroxybenzenesulfonate 2,3-dioxygenase, EC 1.13.11.2
   H2O + 2,3-dihydroxybenzenesulfonate + dioxygen <=> 2 H(+) + (3E)-2-oxohex-3-enedioate + HSO(3)(-)  (intracellular)
   Genes: VEIS_RS13585 or MetaCyc_GHY5_2819_MONOMER

14. R03966, EC 5.3.2.-, 5.3.2.6
   (3E)-2-oxohex-3-enedioate <=> (3E)-2-oxohex-3-enedioate  (intracellular)
   Genes: VEIS_RS07975 or VEIS_RS13540 or MetaCyc_GHY5_1650_MONOMER or MetaCyc_GHY5_2810_MONOMER

15. 2-Hydroxymuconate semialdehyde:NAD+ 6-oxidoreductase, EC 1.2.1.-, 1.2.1.32, 1.2.1.85
   2-Hydroxymuconate semialdehyde + H2O + NAD(+) <=> H(+) + NADH(2-) + (3E)-2-oxohex-3-enedioate  (intracellular)
   Genes: VEIS_RS13575 or MetaCyc_GHY5_2817_MONOMER

16. 4-Oxalocrotonate carboxy-lyase, EC 4.1.1.77
   H(+) + (3E)-2-oxohex-3-enedioate <=> CO(2) + 2-Hydroxy-2,4-pentadienoate  (intracellular)
   Genes: dmpH or MetaCyc_GHY5_2438_MONOMER or MetaCyc_GHY5_2814_MONOMER or MetaCyc_GHY5_2815_MONOMER

17. R02601, EC 4.2.1.-, 4.2.1.80
   H2O + 2-Hydroxy-2,4-pentadienoate <=> 4-hydroxy-2-oxopentanoate  (intracellular)
   Genes: dmpE or MetaCyc_GHY5_2815_MONOMER

18. 4-hydroxy-2-oxopentanoate pyruvate-lyase (acetaldehyde-forming), EC 4.1.3.39
   pyruvate + acetaldehyde <=> 4-hydroxy-2-oxopentanoate  (intracellular)
   Genes: dmpG or MetaCyc_GHY5_2811_MONOMER

19. 2-hydroxymuconate-semialdehyde formylhydrolase, EC 3.7.1.9
   2-Hydroxymuconate semialdehyde + H2O <=> H(+) + formate + 2-Hydroxy-2,4-pentadienoate  (intracellular)
   Genes: VEIS_RS13570 or MetaCyc_GHY5_2816_MONOMER

20. 4-Carboxymuconolactone carboxy-lyase, EC 4.1.1.44
   H(+) + 2-(carboxylatomethyl)-5-oxo-2,5-dihydro-2-furoate(2-) <=> CO(2) + 5-oxo-4,5-dihydro-2-furylacetate  (intracellular)
   Genes: VEIS_RS09075 or pcaC or MetaCyc_GHY5_111_MONOMER or MetaCyc_GHY5_1876_MONOMER or MetaCyc_GHY5_3006_MONOMER

21. 4-carboxymethylbut-3-en-4-olide enol-lactonohydrolase, EC 3.1.1.24
   H2O + 5-oxo-4,5-dihydro-2-furylacetate <=> H(+) + 3-oxoadipate  (intracellular)

22. 3-oxoadipate:NAD+ oxidoreductase, EC 1.3.1.32
   H(+) + NADH(2-) + maleylacetate <=> 3-oxoadipate + NAD(+)  (intracellular)
   Genes: VEIS_RS22320

23. 3-oxoadipate:NADP+ oxidoreductase, EC 1.3.1.32
   H(+) + maleylacetate + NADPH <=> NADP(+) + 3-oxoadipate  (intracellular)
   Genes: VEIS_RS22320

24. Succinyl-CoA:3-oxoadipate CoA-transferase, EC 2.8.3.6
   3-oxoadipate + succinyl-CoA(5-) <=> 3-oxoadipyl-CoA(5-) + succinate(2-)  (intracellular)
   Genes: VEIS_RS19495 or VEIS_RS19500 or VEIS_RS22365

25. Succinyl-CoA:acetyl-CoA C-acyltransferase, EC 2.3.1.-, 2.3.1.16, 2.3.1.174
   CoA + 3-oxoadipyl-CoA(5-) <=> acetyl-CoA(4-) + succinyl-CoA(5-)  (intracellular)
   Genes: pcaF

26. Acetyl-CoA:acetyl-CoA C-acetyltransferase, EC 2.3.1.16, 2.3.1.9
   CoA + acetoacetyl-CoA(4-) <=> 2 acetyl-CoA(4-)  (intracellular)
   Genes: VEIS_RS06505 or VEIS_RS08745 or VEIS_RS18480 or VEIS_RS20305 or VEIS_RS21575 or VEIS_RS24065

27. acetaldehyde:NAD+ oxidoreductase (CoA-acetylating), EC 1.2.1.10
   H(+) + NADH(2-) + acetyl-CoA(4-) <=> CoA + acetaldehyde + NAD(+)  (intracellular)
   Genes: VEIS_RS13550 or MetaCyc_GHY5_107_MONOMER or MetaCyc_GHY5_181_MONOMER or MetaCyc_GHY5_663_MONOMER or MetaCyc_GHY5_789_MONOMER or MetaCyc_GHY5_1108_MONOMER or MetaCyc_GHY5_1261_MONOMER or MetaCyc_GHY5_1960_MONOMER or MetaCyc_GHY5_3553_MONOMER or MetaCyc_GHY5_3645_MONOMER or MetaCyc_GHY5_4552_MONOMER or MetaCyc_GHY5_2812_MONOMER

28. 2-hydroxy-2-hydropyrone-4,6-dicarboxylate:NAD+ 6-oxidoreductase, EC 1.1.1.312, 1.2.1.45
   H(+) + NADH(2-) + 2-oxo-2H-pyran-4,6-dicarboxylate <=> 4-carboxy-2-hydroxymuconate semialdehyde hemiacetal + NAD(+)  (intracellular)
   Genes: VEIS_RS00850

29. 4-carboxy-2-hydroxymuconate semialdehyde hemiacetal:NADP+ 2-oxidoreductase, EC 1.1.1.312, 1.2.1.45
   H(+) + 2-oxo-2H-pyran-4,6-dicarboxylate + NADPH <=> 4-carboxy-2-hydroxymuconate semialdehyde hemiacetal + NADP(+)  (intracellular)
   Genes: VEIS_RS00850 or MetaCyc_GHY5_171_MONOMER

30. 2-Hydroxy-2-hydropyrone-4,6-dicarboxylate lyase (decyclizing), EC 5.5.1.1
   4-carboxy-2-hydroxymuconate semialdehyde hemiacetal <=> 4-Carboxy-2-hydroxymuconate semialdehyde  (intracellular)
   Genes: VEIS_RS00850

31. R05582, EC 1.1.1.-
   H(+) + NADH(2-) + 2-ketocyclohexane-1-carboxyl-CoA <=> 2-hydroxy-cyclohexane-1-carboxyl-CoA + NAD(+)  (intracellular)
   Genes: badH

32. 5-oxo-2,5-dihydrofuran-2-acetate delta3-delat2-isomerase, EC 5.3.3.4
   5-oxo-2,5-dihydro-2-furylacetate <=> 5-oxo-4,5-dihydro-2-furylacetate  (intracellular)

33. R04399, EC 4.2.1.-, 4.2.1.83
   (1E)-4-oxobut-1-ene-1,2,4-tricarboxylate + H2O <=> 2-hydroxy-4-oxobutane-1,2,4-tricarboxylate  (intracellular)
   Genes: VEIS_RS00835 or MetaCyc_GHY5_168_MONOMER

34. 4-carboxy-4-hydroxy-2-oxoadipate oxaloacetate-lyase (pyruvate-forming), EC 4.1.3.17, 4.1.3.-
   pyruvate + oxaloacetate <=> 2-hydroxy-4-oxobutane-1,2,4-tricarboxylate  (intracellular)

35. 2-pyrone-4,6-dicarboxylate lactonohydrolase, EC 3.1.1.57
   H(+) + (1E)-4-oxobut-1-ene-1,2,4-tricarboxylate <=> 2-oxo-2H-pyran-4,6-dicarboxylate + H2O  (intracellular)
   Genes: VEIS_RS00840 or MetaCyc_GHY5_169_MONOMER

36. 2-Carboxy-2,5-dihydro-5-oxofuran-2-acetate lyase (decyclizing), EC 5.5.1.2
   H(+) + 3-carboxy-cis,cis-muconate(3-) <=> 2-(carboxylatomethyl)-5-oxo-2,5-dihydro-2-furoate(2-)  (intracellular)
   Genes: VEIS_RS22255 or MetaCyc_GHY5_4651_MONOMER

37. benzoate:CoA ligase (AMP-forming), EC 6.2.1.25
   diphosphate(3-) + AMP + benzoyl-CoA <=> CoA + benzoate + ATP  (intracellular)
   Genes: VEIS_RS03585 or MetaCyc_GHY5_733_MONOMER

38. R05592, EC 3.1.2.-
   H2O + 2-ketocyclohexane-1-carboxyl-CoA <=> H(+) + pimeloyl-CoA(5-)  (intracellular)
   Genes: badI

39. R05619, EC 1.3.-.-
   AH2 + cyclohex-1-ene-1-carboxyl-CoA <=> cyclohexane-1-carboxyl-CoA + an oxidized electron acceptor  (intracellular)
   Genes: aliB or MetaCyc_GHY5_4154_MONOMER

40. R05620, EC 6.2.1.-
   diphosphate(3-) + AMP + cyclohexane-1-carboxyl-CoA <=> CoA + ATP + cyclohexanecarboxylate  (intracellular)
   Genes: aliA

41. 2,5-Dihydro-5-oxofuran-2-acetate lyase (decyclizing), EC 5.5.1.1
   H(+) + cis,cis-muconate <=> 5-oxo-2,5-dihydro-2-furylacetate  (intracellular)

Genes: VEIS_RS02240, VEIS_RS18635, VEIS_RS19815, VEIS_RS21570, MetaCyc_GHY5_222_MONOMER, MetaCyc_GHY5_224_MONOMER, MetaCyc_GHY5_228_MONOMER, MetaCyc_GHY5_236_MONOMER, MetaCyc_GHY5_429_MONOMER, MetaCyc_GHY5_462_MONOMER, MetaCyc_GHY5_881_MONOMER, MetaCyc_GHY5_1143_MONOMER, MetaCyc_GHY5_1151_MONOMER, MetaCyc_GHY5_1267_MONOMER, MetaCyc_GHY5_1834_MONOMER, MetaCyc_GHY5_2228_MONOMER, MetaCyc_GHY5_2272_MONOMER, MetaCyc_GHY5_2611_MONOMER, MetaCyc_GHY5_2747_MONOMER, MetaCyc_GHY5_2791_MONOMER, MetaCyc_GHY5_3537_MONOMER, MetaCyc_GHY5_3547_MONOMER, MetaCyc_GHY5_3615_MONOMER, MetaCyc_GHY5_3636_MONOMER, MetaCyc_GHY5_3899_MONOMER, MetaCyc_GHY5_3908_MONOMER, MetaCyc_GHY5_3917_MONOMER, MetaCyc_GHY5_3990_MONOMER, MetaCyc_GHY5_4153_MONOMER, MetaCyc_GHY5_4233_MONOMER, MetaCyc_GHY5_4240_MONOMER, MetaCyc_GHY5_4315_MONOMER, VEIS_RS06505, VEIS_RS08745, VEIS_RS18480, VEIS_RS20305, VEIS_RS21575, VEIS_RS24065, dmpG, MetaCyc_GHY5_2811_MONOMER, dmpE, MetaCyc_GHY5_2815_MONOMER, VEIS_RS13590, VEIS_RS22280, VEIS_RS22330, VEIS_RS13595, VEIS_RS13600, VEIS_RS13605, VEIS_RS13610, VEIS_RS13615, VEIS_RS13620, pobA, MetaCyc_GHY5_2601_MONOMER, VEIS_RS06675, MetaCyc_GHY5_1380_MONOMER, MetaCyc_GHY5_170_MONOMER, VEIS_RS00835, MetaCyc_GHY5_168_MONOMER, VEIS_RS00840, MetaCyc_GHY5_169_MONOMER, VEIS_RS00850, MetaCyc_GHY5_171_MONOMER, VEIS_RS22320, VEIS_RS22255, MetaCyc_GHY5_4651_MONOMER, VEIS_RS09075, pcaC, MetaCyc_GHY5_111_MONOMER, MetaCyc_GHY5_1876_MONOMER, MetaCyc_GHY5_3006_MONOMER, VEIS_RS03585, MetaCyc_GHY5_733_MONOMER, badH, badI, aliB, MetaCyc_GHY5_4154_MONOMER, aliA, VEIS_RS19210, VEIS_RS08750, VEIS_RS24060, pcaF, VEIS_RS19495, VEIS_RS19500, VEIS_RS22365, VEIS_RS13585, MetaCyc_GHY5_2819_MONOMER, VEIS_RS13570, MetaCyc_GHY5_2816_MONOMER, VEIS_RS07975, VEIS_RS13540, MetaCyc_GHY5_1650_MONOMER, MetaCyc_GHY5_2810_MONOMER, VEIS_RS13575, MetaCyc_GHY5_2817_MONOMER, dmpH, MetaCyc_GHY5_2438_MONOMER, MetaCyc_GHY5_2814_MONOMER, VEIS_RS13550, MetaCyc_GHY5_107_MONOMER, MetaCyc_GHY5_181_MONOMER, MetaCyc_GHY5_663_MONOMER, MetaCyc_GHY5_789_MONOMER, MetaCyc_GHY5_1108_MONOMER, MetaCyc_GHY5_1261_MONOMER, MetaCyc_GHY5_1960_MONOMER, MetaCyc_GHY5_3553_MONOMER, MetaCyc_GHY5_3645_MONOMER, MetaCyc_GHY5_4552_MONOMER, MetaCyc_GHY5_2812_MONOMER, MetaCyc_GHY5_4666_MONOMER

Subsystem: Benzoate degradation